One subsystem of AGORA2 Escherichia coli P0304816 7, a genome-scale metabolic model of Escherichia coli P0304816 7, version 2.01: 20 reactions and 21 genes.

- 5 Methyltetrahydropteroyltri L glutamate + S-Adenosyl-L-homocysteine + H+ <=> S-Adenosyl-L-methionine + Tetrahydropteroyltri L glutamate in the cytosol. Methyltransferase (EC 2.1.1.-), encoded by ECP03048167_RS21355.
- S-Adenosyl-L-homocysteine + H2O <=> Adenine + S-Ribosyl-L-homocysteine in the cytosol. S-adenosylhomocysteine nucleosidase reversible (EC 3.2.2.9), encoded by ECP03048167_RS00620 and ECP03048167_RS00620.
- S-Ribosyl-L-homocysteine => 4,5-dihydroxy-2,3-pentanedione + L-homocysteine in the cytosol. S-ribosylhomocysteine cleavage enzyme (EC 4.4.1.21), encoded by ECP03048167_RS14550.
- L-homocysteine + L-serine => L-cystathionine + H2O in the cytosol. Cystathionine Beta-Synthase (EC 4.2.1.22), encoded by 1116183.3.2612_5.peg or 1116183.3.2618_5.peg.
- L-cystathionine + H2O => L-homocysteine + Ammonium + Pyruvate in the cytosol. cystathionine b-lyase (EC 4.4.1.8), encoded by 1116183.3.3297_18.peg.
- 5-Methyltetrahydrofolate + L-homocysteine => H+ + L-methionine + 5,6,7,8-Tetrahydrofolate in the cytosol. Methionine Synthase (EC 2.1.1.13), encoded by 1116183.3.4403.peg.
- ATP + H2O + L-methionine => S-Adenosyl-L-methionine + phosphate + Diphosphate in the cytosol. Methionine Adenosyltransferase (EC 2.5.1.6), encoded by ECP03048167_RS16350.
- L-Methionine Sulfoxide + Reduced thioredoxin <=> H2O + L-methionine + Oxidized thioredoxin in the cytosol. L-methionine-S-oxide reductase, reversible (EC 1.8.4.13, 1.8.4.14), encoded by ECP03048167_RS23505.
- O-Acetyl-L-serine + Reduced thioredoxin + thiosulfate(2-) <=> Acetate + L-cysteine + H+ + Sulfite + Oxidized thioredoxin in the cytosol. cysteine synthase (Thiosulfate) (EC 2.5.1.47), encoded by ECP03048167_RS13305.
- L-cysteine + H2O => Hydrogen sulfide + Ammonium + Pyruvate in the cytosol. Cysteine Desulfhydrase (EC 4.4.1.1), encoded by ECP03048167_RS16760.
- O-Acetyl-L-serine + Hydrogen sulfide => Acetate + L-cysteine + H+ in the cytosol. cysteine synthase (EC 2.5.1.47), encoded by 1116183.3.2612_5.peg or 1116183.3.2618_5.peg.
- O-Acetyl-L-homoserine + L-cysteine => Acetate + L-cystathionine + H+ in the cytosol. O-Acetyl-L-homoserine succinate-lyase (adding cysteine) (EC 2.5.1.48), encoded by 1116183.3.4332.peg.
- L-cysteine + O-Succinyl-L-homoserine <=> L-cystathionine + H+ + Succinate in the cytosol. O-succinylhomoserine lyase reversible (EC 4.2.99.9), encoded by ECP03048167_RS22025.
- H2O + O-Succinyl-L-homoserine <=> 2-Oxobutanoate + H+ + Ammonium + Succinate in the cytosol. O-succinylhomoserine lyase (elimination), reversible (EC 4.2.99.9), encoded by ECP03048167_RS22025.
- 5 Methyltetrahydropteroyltri L glutamate + L-homocysteine => L-methionine + Tetrahydropteroyltri L glutamate in the cytosol. 5 methyltetrahydropteroyltriglutamate homocysteine S methyltransferase (EC 2.1.1.14), encoded by 1116183.3.4202_18.peg.
- L-homoserine + Succinyl-CoA => CoA + O-Succinyl-L-homoserine in the cytosol. homoserine O-succinyltransferase (EC 2.3.1.46), encoded by 1116183.3.4396.peg.
- Phosphoadenosine phosphosulfate + Reduced thioredoxin => 2 H+ + adenosine 3,5-bismonophosphate(4-) + Sulfite + Oxidized thioredoxin in the cytosol. RE3009C, encoded by unknown gene and ECP03048167_RS14965.
- Acetyl-CoA + L-serine => O-Acetyl-L-serine + CoA in the cytosol. Serine acetyltransferase (EC 2.3.1.30), encoded by 1116183.3.3976_1.peg.
- 2-keto-4-methylthiobutyrate + L-glutamate => 2-Oxoglutarate + L-methionine in the cytosol. 2-keto-4-methylthiobutyrate transamination (EC 2.6.1.5, 2.6.1.57), encoded by ECP03048167_RS02920.
- L-serine => Ammonium + Pyruvate in the cytosol. L-Serine Ammonia-Lyase Ec:4.3.1.17, encoded by (ECP03048167_RS17290 or ECP03048167_RS09805 or ECP03048167_RS15145) and (ECP03048167_RS17290 or ECP03048167_RS09805 or ECP03048167_RS15145).

Subsystem: Methionine and cysteine metabolism